2-acetamido-4-amino-2,4,6-trideoxy-alpha-D-galactosyl-diphospho-ditrans,octacis-undecaprenol biosynthesis in Blautia obeum ATCC 29174
Subsystem of Generated by homology with MetaCyc database (JunGeng/Microbiota-D3), a genome-scale metabolic model of Blautia obeum ATCC 29174. It holds 3 reactions and 4 genes.

- UDP-2-acetamido-4-amino-2,4,6-trideoxy-alpha-D-galactose + di-trans,octa-cis-undecaprenyl phosphate -> 2-acetamido-4-amino-2,4,6-trideoxy-alpha-D-galactosyl-diphospho-ditrans,octacis-undecaprenol + UMP in the system. UDP-acetamido-4-amino-6-deoxygalactopyranose transferase;undecaprenyl-phosphate 2-acetamido-4-amino-2,4,6-trideoxy-alpha-D-galactose phosphotransferase, encoded by NQ503_RS12440. PMID 23458065.
- 2-oxoglutarate + UDP-2-acetamido-4-amino-2,4,6-trideoxy-alpha-D-galactose <-> UDP-2-acetamido-2,6-dideoxy-alpha-D-xylo-hex-4-ulose + L-glutamate in the system. UDP-acetamido-4-amino-6-deoxygalactopyranose transaminase;UDP-2-acetamido-2,6-dideoxy-alpha-D-xylo-hex-4-ulose aminotransferase (EC 2.6.1.92), encoded by NQ503_RS12445. PMID 23458065.
- UDP-N-acetyl-alpha-D-glucosamine -> UDP-2-acetamido-2,6-dideoxy-alpha-D-xylo-hex-4-ulose + H2O in the system. UDP-N-acetylglucosamine 4,6-dehydratase (configuration-retaining);UDP-N-acetylglucosamine C-6 dehydratase (EC 4.2.1.135), encoded by NQ503_RS07680 or NQ503_RS06190. PMID 6286454, 16286454, 21506607. Rhea 30824.

Genes: NQ503_RS12440, NQ503_RS12445, NQ503_RS07680, NQ503_RS06190